P2_F2 (Mvgnu/glyclact): Pentose phosphate pathway
Organism: an organism or community that the file does not name
14 reactions and 18 genes.
The model file names no subsystems; reactions are grouped by the subsystem or pathway that their identifiers have in BiGG, VMH, KEGG or MetaCyc, so a group may be only a fragment of its pathway.

reaction | equation | compartment | EC | gene rule | PMID
2-dehydro-3-deoxy-phosphogluconate aldolase | 2-Dehydro-3-deoxy-D-gluconate 6-phosphate => Glyceraldehyde 3-phosphate + Pyruvate | cytosol | 4.1.2.14, 4.1.2.55 | GBIGEBHN_02556 | -
Transaldolase | Glyceraldehyde 3-phosphate + Sedoheptulose 7-phosphate <=> D-Erythrose 4-phosphate + D-Fructose 6-phosphate | cytosol | 2.2.1.2 | GBIGEBHN_00852 or GBIGEBHN_03926 | -
Sedoheptulose 1,7-bisphosphate D-glyceraldehyde-3-phosphate-lyase | Sedoheptulose 1,7-bisphosphate <=> Dihydroxyacetone phosphate + D-Erythrose 4-phosphate | cytosol | 4.1.2.13 | GBIGEBHN_02716 | -
Transketolase | D-Erythrose 4-phosphate + D-Xylulose 5-phosphate <=> D-Fructose 6-phosphate + Glyceraldehyde 3-phosphate | cytosol | 2.2.1.1 | GBIGEBHN_00187 or GBIGEBHN_01904 or GBIGEBHN_02713 or (GBIGEBHN_00187 and GBIGEBHN_01905) | -
Transketolase | Alpha-D-Ribose 5-phosphate + D-Xylulose 5-phosphate <=> Glyceraldehyde 3-phosphate + Sedoheptulose 7-phosphate | cytosol | 2.2.1.1 | GBIGEBHN_00187 or GBIGEBHN_01904 or GBIGEBHN_02713 or (GBIGEBHN_00187 and GBIGEBHN_01905) | -
Phosphofructokinase (s7p) | ATP + Sedoheptulose 7-phosphate => ADP + H+ + Sedoheptulose 1,7-bisphosphate | cytosol | 2.7.1.11 | GBIGEBHN_00443 | -
Sedoheptulose-bisphosphatase | H2O + Sedoheptulose 1,7-bisphosphate => Phosphate + Sedoheptulose 7-phosphate | cytosol | 3.1.3.11, 3.1.3.37 | - | -
G6PDH1 | D-Glucose 6-phosphate + NAD+ => 6-phospho-D-glucono-1,5-lactone + H+ + NADH | cytosol | 1.1.1.363, 1.1.1.388 | - | -
Glucose 6-phosphate dehydrogenase | D-Glucose 6-phosphate + NADP+ <=> 6-phospho-D-glucono-1,5-lactone + H+ + NADPH | cytosol | 1.1.1.363, 1.1.1.49 | GBIGEBHN_02554 | -
6-phosphogluconolactonase | 6-phospho-D-glucono-1,5-lactone + H2O => 6-Phospho-D-gluconate + H+ | cytosol | 3.1.1.31 | GBIGEBHN_00753 or GBIGEBHN_02555 or GBIGEBHN_03440 | -
Phosphogluconate dehydrogenase | 6-Phospho-D-gluconate + NADP+ => CO2 + NADPH + D-Ribulose 5-phosphate | cytosol | 1.1.1.351, 1.1.1.44 | GBIGEBHN_03208 | -
Ribulose 5-phosphate 3-epimerase | D-Ribulose 5-phosphate <=> D-Xylulose 5-phosphate | cytosol | 5.1.3.1 | GBIGEBHN_00881 | -
Phosphoketolase (xylulose-5-phosphate utilizing) | Phosphate + D-Xylulose 5-phosphate => Acetyl phosphate + Glyceraldehyde 3-phosphate + H2O | cytosol | - | GBIGEBHN_03591 | -
Ribose-5-phosphate isomerase | Alpha-D-Ribose 5-phosphate <=> D-Ribulose 5-phosphate | cytosol | 5.3.1.6 | GBIGEBHN_03000 or GBIGEBHN_03927 | -

Genes: GBIGEBHN_02556, GBIGEBHN_02716, GBIGEBHN_02554, GBIGEBHN_03208, GBIGEBHN_00443, GBIGEBHN_00753, GBIGEBHN_02555, GBIGEBHN_03440, GBIGEBHN_03591, GBIGEBHN_00881, GBIGEBHN_03000, GBIGEBHN_03927, GBIGEBHN_00852, GBIGEBHN_03926, GBIGEBHN_00187, GBIGEBHN_01904, GBIGEBHN_02713, GBIGEBHN_01905